Cardiolipin Biosynthesis CL(i-13:0/i-21:0/a-25:0/i-20:0)[rac] (SMP0529765)

Organism: Mus musculus
Category: Metabolite Pathway / Metabolic

Description
Cardiolipin (CL) is an important component of the inner mitochondrial membrane where it constitutes about 20% of the total lipid composition. It is essential for the optimal function of numerous enzymes that are involved in mitochondrial energy metabolism (Wikipedia). Cardiolipin biosynthesis occurs mainly in the mitochondria, but there also exists an alternative synthesis route for CDP-diacylglycerol that takes place in the endoplasmic reticulum. This second route may supplement this pathway. All membrane-localized enzymes are coloured dark green in the image. First, dihydroxyacetone phosphate (or glycerone phosphate) from glycolysis is used by the cytosolic enzyme glycerol-3-phosphate dehydrogenase [NAD(+)] to synthesize sn-glycerol 3-phosphate. Second, the mitochondrial outer membrane enzyme glycerol-3-phosphate acyltransferase esterifies an acyl-group to the sn-1 position of sn-glycerol 3-phosphate to form 1-acyl-sn-glycerol 3-phosphate (lysophosphatidic acid or LPA). Third, the enzyme 1-acyl-sn-glycerol-3-phosphate acyltransferase converts LPA into phosphatidic acid (PA or 1,2-diacyl-sn-glycerol 3-phosphate) by esterifying an acyl-group to the sn-2 position of the glycerol backbone. PA is then transferred to the inner mitochondrial membrane to continue cardiolipin synthesis. Fourth, magnesium-dependent phosphatidate cytidylyltransferase catalyzes the conversion of PA into CDP-diacylglycerol. Fifth, CDP-diacylglycerol--glycerol-3-phosphate 3-phosphatidyltransferase synthesizes phosphatidylglycerophosphate (PGP). Sixth, phosphatidylglycerophosphatase and protein-tyrosine phosphatase dephosphorylates PGP to form phosphatidylglycerol (PG). Last, cardiolipin synthase catalyzes the synthesis of cardiolipin by transferring a phosphatidyl group from a second CDP-diacylglycerol to PG. It requires a divalent metal cation cofactor.

Reactions among these elements
1. Dihydroxyacetone phosphate + NADH => Glycerol 3-phosphate + NAD; catalyst: Glycerol-3-phosphate dehydrogenase [NAD(+)], cytoplasmic (Gpd1)
2. Isotridecanoyl-CoA + Glycerol 3-phosphate => Coenzyme A + LysoPA(i-13:0/0:0); catalyst: Glycerol-3-phosphate acyltransferase
3. LysoPA(i-13:0/0:0) + Isoheneicosanoyl-CoA => PA(i-13:0/i-21:0) + Coenzyme A; catalyst: 1-Acyl-sn-glycerol-3-phosphate acyltransferase epsilon
4. Cytidine triphosphate + PA(i-13:0/i-21:0) => Pyrophosphate + CDP-DG(i-13:0/i-21:0); catalyst: Phosphatidate cytidylyltransferase 2
5. CDP-DG(i-13:0/i-21:0) + Glycerol 3-phosphate => PGP(i-13:0/i-21:0) + Cytidine monophosphate; catalyst: CDP-diacylglycerol--glycerol-3-phosphate 3-phosphatidyltransferase, mitochondrial

Proteins
Glycerol-3-phosphate dehydrogenase [NAD(+)], cytoplasmic (Gpd1, P13707); Glycerol-3-phosphate dehydrogenase [NAD(+)], cytoplasmic (Gpd1, Q5DTS5); 1-Acyl-sn-glycerol-3-phosphate acyltransferase epsilon (Agpat5, Q9D1E8); 1-acyl-sn-glycerol-3-phosphate acyltransferase epsilon (Agpat5, Q8CGN6); Phosphatidate cytidylyltransferase 2 (Cds2, Q99L43); Phosphatidate cytidylyltransferase 2 (Cds2, Q6NSU1); CDP-diacylglycerol--glycerol-3-phosphate 3-phosphatidyltransferase, mitochondrial (Pgs1, Q8BHF7); CDP-diacylglycerol--glycerol-3-phosphate 3-phosphatidyltransferase, mitochondrial (Pgs1, Q8R4R7); Phosphatidylglycerophosphatase and protein-tyrosine phosphatase 1 (Ptpmt1, Q66GT5); Phosphatidylglycerophosphatase and protein-tyrosine phosphatase 1 (Ptpmt1, Q9D622); Glycerol-3-phosphate acyltransferase; Cardiolipin synthase

Genes in the diagram
Gpam, Crls1

Metabolites
CDP-DG(a-25:0/i-20:0); CDP-DG(i-13:0/i-21:0); Coenzyme A; Cytidine monophosphate; Cytidine triphosphate; Dihydroxyacetone phosphate; Glycerol 3-phosphate; Hydrogen Ion; Isoheneicosanoyl-CoA; Isotridecanoyl-CoA; LysoPA(i-13:0/0:0); NAD; NADH; PA(i-13:0/i-21:0); PG(16:0/16:0); PGP(i-13:0/i-21:0); Phosphate; Pyrophosphate; Water

References
PMID 3027100, PMID 3755721, PMID 3015943, PMID 1721057, PMID 16682971, PMID 16141072